Transport, periplasmatic in Escherichia coli KTE41 (part 4 of 6)
Subsystem of AGORA2 Escherichia coli KTE41, a genome-scale metabolic model of Escherichia coli KTE41, version 2.01. It holds 1144 reactions.

570. Glycine betaine transport via ABC system, periplasmatic (GLYBabcpp)
   ATP [cytosol] + glycine betaine [periplasm] + H2O [cytosol] → ADP [cytosol] + glycine betaine [cytosol] + H+ [cytosol] + phosphate [cytosol]

571. Glycine betaine transport via proton symport, reversible, periplasmatic (GLYBt2rpp)
   glycine betaine [periplasm] + H+ [periplasm] ⇌ glycine betaine [cytosol] + H+ [cytosol]

572. Glycerol 3-phosphate diffusion extracellular to periplasm (GLYC3Ptex)
   Glycerol 3-phosphate [extracellular space] ⇌ Glycerol 3-phosphate [periplasm]

573. sn-Glycerol 3-phosphate transport via ABC system, periplasmatic (GLYC3Pabcpp), EC 3.6.3.20
   ATP [cytosol] + Glycerol 3-phosphate [periplasm] + H2O [cytosol] → ADP [cytosol] + Glycerol 3-phosphate [cytosol] + H+ [cytosol] + phosphate [cytosol]

574. glycerol-3-phosphate transport in via proton symport irreversible, periplasmatic (GLYC3Ptipp)
   Glycerol 3-phosphate [periplasm] + H+ [periplasm] → Glycerol 3-phosphate [cytosol] + H+ [cytosol]

575. glycolate diffusion extracellular to periplasm (GLYCLTtex)
   glycolate [extracellular space] ⇌ glycolate [periplasm]

576. glycolate transport via proton symport, reversible, periplasmatic (GLYCLTt2rpp)
   glycolate [periplasm] + H+ [periplasm] ⇌ glycolate [cytosol] + H+ [cytosol]

577. Gly-Cys diffusion extracellular to periplasm (GLYCYStex)
   Gly-Cys [extracellular space] ⇌ Gly-Cys [periplasm]

578. Gly-Cys ABC transporter, periplasmatic (GLYCYSabcpp)
   ATP [cytosol] + Gly-Cys [periplasm] + H2O [cytosol] → ADP [cytosol] + Gly-Cys [cytosol] + H+ [cytosol] + phosphate [cytosol]

579. Glycerol diffusion extracellular to periplasm (GLYCtex)
   Glycerol [extracellular space] ⇌ Glycerol [periplasm]

580. Glycerol Transport via Channel, periplasmatic (GLYCtpp)
   Glycerol [cytosol] ⇌ Glycerol [periplasm]

581. Glycyl-L-glutamine diffusion extracellular to periplasm (GLYGLNtex)
   Glycyl-L-glutamine [extracellular space] ⇌ Glycyl-L-glutamine [periplasm]

582. Glycyl-L-glutamine transport via ABC system, periplasmatic (GLYGLNabcpp)
   ATP [cytosol] + Glycyl-L-glutamine [periplasm] + H2O [cytosol] → ADP [cytosol] + Glycyl-L-glutamine [cytosol] + H+ [cytosol] + phosphate [cytosol]

583. Glycyl-L-glutamate diffusion extracellular to periplasm (GLYGLUtex)
   Glycyl-L-glutamate [extracellular space] ⇌ Glycyl-L-glutamate [periplasm]

584. Glycyl-L-glutamate transport via ABC system, periplasmatic (GLYGLUabcpp)
   ATP [cytosol] + Glycyl-L-glutamate [periplasm] + H2O [cytosol] → ADP [cytosol] + Glycyl-L-glutamate [cytosol] + H+ [cytosol] + phosphate [cytosol]

585. Glycylleucine diffusion extracellular to periplasm (GLYLEUtex)
   Glycylleucine [extracellular space] ⇌ Glycylleucine [periplasm]

586. Transport of Glycylleucine by the Apical Pept1 Amino Acid Transporters, periplasmatic (GLYLEUPEPT1tcpp)
   Glycylleucine [periplasm] + H+ [periplasm] → Glycylleucine [cytosol] + H+ [cytosol]

587. Glycyl-L-methionine diffusion extracellular to periplasm (GLYMETtex)
   Glycyl-L-methionine [extracellular space] ⇌ Glycyl-L-methionine [periplasm]

588. Glycyl-L-methionine transport via ABC system, periplasmatic (GLYMETabcpp)
   ATP [cytosol] + Glycyl-L-methionine [periplasm] + H2O [cytosol] → ADP [cytosol] + Glycyl-L-methionine [cytosol] + H+ [cytosol] + phosphate [cytosol]

589. Glycylphenylalanine diffusion extracellular to periplasm (GLYPHEtex)
   Glycylphenylalanine [extracellular space] ⇌ Glycylphenylalanine [periplasm]

590. Glycyl-L-phenylalanine transport via ABC system, periplasmatic (GLYPHEabcpp)
   ATP [cytosol] + Glycylphenylalanine [periplasm] + H2O [cytosol] → ADP [cytosol] + Glycylphenylalanine [cytosol] + H+ [cytosol] + phosphate [cytosol]

591. Glycylproline diffusion extracellular to periplasm (GLYPROtex)
   Glycylproline [extracellular space] ⇌ Glycylproline [periplasm]

592. Glycyl-L-proline transport via ABC system, periplasmatic (GLYPROabcpp)
   ATP [cytosol] + Glycylproline [periplasm] + H2O [cytosol] → ADP [cytosol] + Glycylproline [cytosol] + H+ [cytosol] + phosphate [cytosol]

593. Glycyl-L-tyrosine diffusion extracellular to periplasm (GLYTYRtex)
   Glycyl-L-tyrosine [extracellular space] ⇌ Glycyl-L-tyrosine [periplasm]

594. Glycyl-L-tyrosine transport via ABC system, periplasmatic (GLYTYRabcpp)
   ATP [cytosol] + Glycyl-L-tyrosine [periplasm] + H2O [cytosol] → ADP [cytosol] + Glycyl-L-tyrosine [cytosol] + H+ [cytosol] + phosphate [cytosol]

595. Glycine diffusion extracellular to periplasm (GLYtex)
   Glycine [extracellular space] ⇌ Glycine [periplasm]

596. Glycine Reversible Transport via Proton Symport, periplasmatic (GLYt2rpp)
   Glycine [periplasm] + H+ [periplasm] ⇌ Glycine [cytosol] + H+ [cytosol]

597. Gemfibrozil 1-O-Beta-Glucuronide diffusion extracellular to periplasm (GMFL_GLCtex)
   Gemfibrozil 1-O-Beta-Glucuronide [extracellular space] ⇌ Gemfibrozil 1-O-Beta-Glucuronide [periplasm]

598. Glucuronate transport in via proton symport Gemfibrozil 1-O-Beta-Glucuronide, periplasmatic (GMFL_GLCt2pp)
   Gemfibrozil 1-O-Beta-Glucuronide [periplasm] + H+ [periplasm] → Gemfibrozil 1-O-Beta-Glucuronide [cytosol] + H+ [cytosol]

599. M3 Glucuronide diffusion extracellular to periplasm (GMFL_MIII_GLCtex)
   M3 Glucuronide [extracellular space] ⇌ M3 Glucuronide [periplasm]

600. Glucuronate transport in via proton symport M3 Glucuronide, periplasmatic (GMFL_MIII_GLCt2pp)
   M3 Glucuronide [periplasm] + H+ [periplasm] → M3 Glucuronide [cytosol] + H+ [cytosol]

601. beta-glucuronidase reaction product export Gemfibrozil M3 (Benzoic Acid Metabolite), periplasmatic (GMFL_MIIItepp)
   Gemfibrozil M3 (Benzoic Acid Metabolite) [cytosol] → Gemfibrozil M3 (Benzoic Acid Metabolite) [periplasm]

602. Gemfibrozil M3 (Benzoic Acid Metabolite) diffusion extracellular to periplasm (GMFL_MIIItex)
   Gemfibrozil M3 (Benzoic Acid Metabolite) [extracellular space] ⇌ Gemfibrozil M3 (Benzoic Acid Metabolite) [periplasm]

603. M2 Glucuronide diffusion extracellular to periplasm (GMFL_MII_GLCtex)
   M2 Glucuronide [extracellular space] ⇌ M2 Glucuronide [periplasm]

604. Glucuronate transport in via proton symport M2 Glucuronide, periplasmatic (GMFL_MII_GLCt2pp)
   M2 Glucuronide [periplasm] + H+ [periplasm] → M2 Glucuronide [cytosol] + H+ [cytosol]

605. beta-glucuronidase reaction product export Gemfibrozil M2 (Benzyl Alcohol Metabolite), periplasmatic (GMFL_MIItepp)
   Gemfibrozil M2 (Benzyl Alcohol Metabolite) [cytosol] → Gemfibrozil M2 (Benzyl Alcohol Metabolite) [periplasm]

606. Gemfibrozil M2 (Benzyl Alcohol Metabolite) diffusion extracellular to periplasm (GMFL_MIItex)
   Gemfibrozil M2 (Benzyl Alcohol Metabolite) [extracellular space] ⇌ Gemfibrozil M2 (Benzyl Alcohol Metabolite) [periplasm]

607. M1 Glucuronide diffusion extracellular to periplasm (GMFL_MI_GLCtex)
   M1 Glucuronide [extracellular space] ⇌ M1 Glucuronide [periplasm]

608. Glucuronate transport in via proton symport M1 Glucuronide, periplasmatic (GMFL_MI_GLCt2pp)
   M1 Glucuronide [periplasm] + H+ [periplasm] → M1 Glucuronide [cytosol] + H+ [cytosol]

609. beta-glucuronidase reaction product export Gemfibrozil M1 (4-Ring Hydroxylated Metabolite), periplasmatic (GMFL_MItepp)
   Gemfibrozil M1 (4-Ring Hydroxylated Metabolite) [cytosol] → Gemfibrozil M1 (4-Ring Hydroxylated Metabolite) [periplasm]

610. Gemfibrozil M1 (4-Ring Hydroxylated Metabolite) diffusion extracellular to periplasm (GMFL_MItex)
   Gemfibrozil M1 (4-Ring Hydroxylated Metabolite) [extracellular space] ⇌ Gemfibrozil M1 (4-Ring Hydroxylated Metabolite) [periplasm]

611. beta-glucuronidase reaction product export Gemfibrozil, periplasmatic (GMFLtepp)
   Gemfibrozil [cytosol] → Gemfibrozil [periplasm]

612. Gemfibrozil diffusion extracellular to periplasm (GMFLtex)
   Gemfibrozil [extracellular space] ⇌ Gemfibrozil [periplasm]

613. Guanosine diffusion extracellular to periplasm (GSNtex)
   Guanosine [extracellular space] ⇌ Guanosine [periplasm]

614. Guanosine Transport in via Proton Symport Reversible, periplasmatic (GSNt2rpp)
   Guanosine [periplasm] + H+ [periplasm] ⇌ Guanosine [cytosol] + H+ [cytosol]

615. glucuronide-thiomethyl-acetaminophen conjugate diffusion extracellular to periplasm (GTACMPtex)
   glucuronide-thiomethyl-acetaminophen conjugate [extracellular space] ⇌ glucuronide-thiomethyl-acetaminophen conjugate [periplasm]

616. Glucuronate transport in via proton symport glucuronide-thiomethyl-acetaminophen conjugate, periplasmatic (GTACMPt2pp)
   glucuronide-thiomethyl-acetaminophen conjugate [periplasm] + H+ [periplasm] → glucuronide-thiomethyl-acetaminophen conjugate [cytosol] + H+ [cytosol]

617. Water diffusion extracellular to periplasm (H2Otex)
   H2O [extracellular space] ⇌ H2O [periplasm]

618. H2O Transport via Diffusion, periplasmatic (H2Otpp)
   H2O [periplasm] ⇌ H2O [cytosol]

619. hydrogen transport, periplasmatic (H2tdpp)
   Hydrogen [cytosol] ⇌ Hydrogen [periplasm]

620. Hydrogen diffusion extracellular to periplasm (H2tex)
   Hydrogen [extracellular space] ⇌ Hydrogen [periplasm]

621. Hexadecanoate (n-C16:0) diffusion extracellular to periplasm (HDCAtex)
   Hexadecanoate (n-C16:0) [extracellular space] ⇌ Hexadecanoate (n-C16:0) [periplasm]

622. Hexadecanoate transport via proton symport, periplasmatic (HDCAt2pp)
   H+ [periplasm] + Hexadecanoate (n-C16:0) [periplasm] → H+ [cytosol] + Hexadecanoate (n-C16:0) [cytosol]

623. hexanesulfonate diffusion extracellular to periplasm (HEXStex)
   hexanesulfonate [extracellular space] ⇌ hexanesulfonate [periplasm]

624. hexanesulfonate transport via ABC system, periplasmatic (HEXSabcpp)
   ATP [cytosol] + H2O [cytosol] + hexanesulfonate [periplasm] → ADP [cytosol] + H+ [cytosol] + hexanesulfonate [cytosol] + phosphate [cytosol]

625. Mercury (Hg+2) ABC transporter, periplasmatic (HG2abcpp)
   ATP [cytosol] + H2O [cytosol] + Hg2+ [cytosol] → ADP [cytosol] + H+ [cytosol] + Hg2+ [periplasm] + phosphate [cytosol]

626. Hg2+ diffusion extracellular to periplasm (HG2tex)
   Hg2+ [extracellular space] ⇌ Hg2+ [periplasm]

627. L-histidine diffusion extracellular to periplasm (HIS_Ltex)
   L-histidine [extracellular space] ⇌ L-histidine [periplasm]

628. Transport of L-Histidine by Y+ Transporter, periplasmatic (HISCAT1pp)
   L-histidine [cytosol] ⇌ L-histidine [periplasm]

629. L-histidine transport via ABC system, periplasmatic (HISabcpp), EC 3.6.3.21
   ATP [cytosol] + H2O [cytosol] + L-histidine [periplasm] → ADP [cytosol] + H+ [cytosol] + L-histidine [cytosol] + phosphate [cytosol]

630. L histidine transport in via proton symport, periplasmatic (HISt2pp)
   H+ [periplasm] + L-histidine [periplasm] → H+ [cytosol] + L-histidine [cytosol]

631. Hesperetin 3,7-Diglucuronide diffusion extracellular to periplasm (HST_37_DIGLCtex)
   Hesperetin 3,7-Diglucuronide [extracellular space] ⇌ Hesperetin 3,7-Diglucuronide [periplasm]

632. Glucuronate transport in via proton symport Hesperetin 3 7-Diglucuronide, periplasmatic (HST_37_DIGLCt2pp)
   H+ [periplasm] + Hesperetin 3,7-Diglucuronide [periplasm] → H+ [cytosol] + Hesperetin 3,7-Diglucuronide [cytosol]

633. Hesperetin 3-O-Glucuronide 7-Sulfate diffusion extracellular to periplasm (HST_3GLC_7Stex)
   Hesperetin 3-O-Glucuronide 7-Sulfate [extracellular space] ⇌ Hesperetin 3-O-Glucuronide 7-Sulfate [periplasm]

634. Glucuronate transport in via proton symport Hesperetin 3-O-Glucuronide 7-Sulfate, periplasmatic (HST_3GLC_7St2pp)
   H+ [periplasm] + Hesperetin 3-O-Glucuronide 7-Sulfate [periplasm] → H+ [cytosol] + Hesperetin 3-O-Glucuronide 7-Sulfate [cytosol]

635. Hesperetin 3-O-Glucuronide (Aglycone Of Hesperidin) diffusion extracellular to periplasm (HST_3_GLCtex)
   Hesperetin 3-O-Glucuronide (Aglycone Of Hesperidin) [extracellular space] ⇌ Hesperetin 3-O-Glucuronide (Aglycone Of Hesperidin) [periplasm]

636. Glucuronate transport in via proton symport Hesperetin 3-O-Glucuronide (Aglycone Of Hesperidin), periplasmatic (HST_3_GLCt2pp)
   H+ [periplasm] + Hesperetin 3-O-Glucuronide (Aglycone Of Hesperidin) [periplasm] → H+ [cytosol] + Hesperetin 3-O-Glucuronide (Aglycone Of Hesperidin) [cytosol]

637. beta-glucuronidase reaction product export Hesperetin 3-O-Glucuronide (Aglycone Of Hesperidin), periplasmatic (HST_3_GLCtepp)
   Hesperetin 3-O-Glucuronide (Aglycone Of Hesperidin) [cytosol] → Hesperetin 3-O-Glucuronide (Aglycone Of Hesperidin) [periplasm]

638. beta-glucuronidase reaction product export Hesperetin 3-O-Sulfate, periplasmatic (HST_3_Stepp)
   Hesperetin 3-O-Sulfate [cytosol] → Hesperetin 3-O-Sulfate [periplasm]

639. Hesperetin 3-O-Sulfate diffusion extracellular to periplasm (HST_3_Stex)
   Hesperetin 3-O-Sulfate [extracellular space] ⇌ Hesperetin 3-O-Sulfate [periplasm]

640. Hesperetin 7-O-Glucuronide 3-Sulfate diffusion extracellular to periplasm (HST_7GLC_3Stex)
   Hesperetin 7-O-Glucuronide 3-Sulfate [extracellular space] ⇌ Hesperetin 7-O-Glucuronide 3-Sulfate [periplasm]

641. Glucuronate transport in via proton symport Hesperetin 7-O-Glucuronide 3-Sulfate, periplasmatic (HST_7GLC_3St2pp)
   H+ [periplasm] + Hesperetin 7-O-Glucuronide 3-Sulfate [periplasm] → H+ [cytosol] + Hesperetin 7-O-Glucuronide 3-Sulfate [cytosol]

642. Hesperetin 7-O-Glucuronide (Aglycone Of Hesperidin) diffusion extracellular to periplasm (HST_7_GLCtex)
   Hesperetin 7-O-Glucuronide (Aglycone Of Hesperidin) [extracellular space] ⇌ Hesperetin 7-O-Glucuronide (Aglycone Of Hesperidin) [periplasm]

643. Glucuronate transport in via proton symport Hesperetin 7-O-Glucuronide (Aglycone Of Hesperidin), periplasmatic (HST_7_GLCt2pp)
   H+ [periplasm] + Hesperetin 7-O-Glucuronide (Aglycone Of Hesperidin) [periplasm] → H+ [cytosol] + Hesperetin 7-O-Glucuronide (Aglycone Of Hesperidin) [cytosol]

644. beta-glucuronidase reaction product export Hesperetin 7-O-Glucuronide (Aglycone Of Hesperidin), periplasmatic (HST_7_GLCtepp)
   Hesperetin 7-O-Glucuronide (Aglycone Of Hesperidin) [cytosol] → Hesperetin 7-O-Glucuronide (Aglycone Of Hesperidin) [periplasm]

645. beta-glucuronidase reaction product export Hesperetin 7-O-Sulfate, periplasmatic (HST_7_Stepp)
   Hesperetin 7-O-Sulfate [cytosol] → Hesperetin 7-O-Sulfate [periplasm]

646. Hesperetin 7-O-Sulfate diffusion extracellular to periplasm (HST_7_Stex)
   Hesperetin 7-O-Sulfate [extracellular space] ⇌ Hesperetin 7-O-Sulfate [periplasm]

647. beta-glucuronidase reaction product export Hesperetin, periplasmatic (HSTtepp)
   Hesperetin [cytosol] → Hesperetin [periplasm]

648. Hesperetin diffusion extracellular to periplasm (HSTtex)
   Hesperetin [extracellular space] ⇌ Hesperetin [periplasm]

649. Hypoxanthine diffusion extracellular to periplasm (HXANtex)
   Hypoxanthine [extracellular space] ⇌ Hypoxanthine [periplasm]

650. Hypoxanthine transport irreversible, periplasmatic (HYXNtipp)
   Hypoxanthine [periplasm] → Hypoxanthine [cytosol]

651. proton diffusion extracellular to periplasm (Htex)
   H+ [extracellular space] ⇌ H+ [periplasm]

652. ibuprofen acyl glucuronide diffusion extracellular to periplasm (IBUPGLUCtex)
   ibuprofen acyl glucuronide [extracellular space] ⇌ ibuprofen acyl glucuronide [periplasm]

653. Glucuronate transport in via proton symport ibuprofen acyl glucuronide, periplasmatic (IBUPGLUCt2pp)
   H+ [periplasm] + ibuprofen acyl glucuronide [periplasm] → H+ [cytosol] + ibuprofen acyl glucuronide [cytosol]

654. beta-glucuronidase reaction product export ibuprofen-S, periplasmatic (IBUP_Stepp)
   ibuprofen-S [cytosol] → ibuprofen-S [periplasm]

655. ibuprofen-S diffusion extracellular to periplasm (IBUP_Stex)
   ibuprofen-S [extracellular space] ⇌ ibuprofen-S [periplasm]

656. L-Idonate diffusion extracellular to periplasm (IDON_Ltex)
   L-Idonate [extracellular space] ⇌ L-Idonate [periplasm]

657. L-idonate transport via proton symport, reversible, periplasmatic (IDONt2rpp), EC 3.6.3
   H+ [periplasm] + L-Idonate [periplasm] ⇌ H+ [cytosol] + L-Idonate [cytosol]

658. L-isoleucine diffusion extracellular to periplasm (ILE_Ltex)
   L-isoleucine [extracellular space] ⇌ L-isoleucine [periplasm]

659. L-isoleucine transport via ABC system, periplasmatic (ILEabcpp)
   ATP [cytosol] + H2O [cytosol] + L-isoleucine [periplasm] → ADP [cytosol] + H+ [cytosol] + L-isoleucine [cytosol] + phosphate [cytosol]

660. L-isoleucine reversible transport via proton symport, periplasmatic (ILEt2rpp)
   H+ [periplasm] + L-isoleucine [periplasm] ⇌ H+ [cytosol] + L-isoleucine [cytosol]

661. Indomethacin Glucuronide diffusion extracellular to periplasm (IMN_GLCtex)
   Indomethacin Glucuronide [extracellular space] ⇌ Indomethacin Glucuronide [periplasm]

662. Glucuronate transport in via proton symport Indomethacin Glucuronide, periplasmatic (IMN_GLCt2pp)
   H+ [periplasm] + Indomethacin Glucuronide [periplasm] → H+ [cytosol] + Indomethacin Glucuronide [cytosol]

663. beta-glucuronidase reaction product export Indomethacin, periplasmatic (IMNtepp)
   Indomethacin [cytosol] → Indomethacin [periplasm]

664. Indomethacin diffusion extracellular to periplasm (IMNtex)
   Indomethacin [extracellular space] ⇌ Indomethacin [periplasm]

665. indole-3-acetate diffusion extracellular to periplasm (IND3ACtex)
   indole-3-acetate [extracellular space] ⇌ indole-3-acetate [periplasm]

666. Indole-3-acetate transport in via proton symport reversible, periplasmatic (IND3ACt2rpp)
   H+ [periplasm] + indole-3-acetate [periplasm] ⇌ H+ [cytosol] + indole-3-acetate [cytosol]

667. Indole diffusion extracellular to periplasm (INDOLEtex)
   Indole [extracellular space] ⇌ Indole [periplasm]

668. Indole transport via proton symport, reversible, periplasmatic (INDOLEt2rpp)
   H+ [periplasm] + Indole [periplasm] ⇌ H+ [cytosol] + Indole [cytosol]

669. Inosine diffusion extracellular to periplasm (INStex)
   Inosine [extracellular space] ⇌ Inosine [periplasm]

670. Inosine Transport in via Proton Symport, Reversible, periplasmatic (INSt2pp)
   H+ [periplasm] + Inosine [periplasm] ⇌ H+ [cytosol] + Inosine [cytosol]

671. Indanyl Glucuronide M1 diffusion extracellular to periplasm (INV_M1tex)
   Indanyl Glucuronide M1 [extracellular space] ⇌ Indanyl Glucuronide M1 [periplasm]

672. Glucuronate transport in via proton symport Indanyl Glucuronide M1, periplasmatic (INV_M1t2pp)
   H+ [periplasm] + Indanyl Glucuronide M1 [periplasm] → H+ [cytosol] + Indanyl Glucuronide M1 [cytosol]

673. beta-glucuronidase reaction product export Indinavir, periplasmatic (INVtepp)
   Indinavir [cytosol] → Indinavir [periplasm]

674. Indinavir diffusion extracellular to periplasm (INVtex)
   Indinavir [extracellular space] ⇌ Indinavir [periplasm]

675. Isethionic acid diffusion extracellular to periplasm (ISETACtex)
   Isethionic acid [extracellular space] ⇌ Isethionic acid [periplasm]

676. isethionate transport via ABC system, periplasmatic (ISETACabcpp)
   ATP [cytosol] + H2O [cytosol] + Isethionic acid [periplasm] → ADP [cytosol] + H+ [cytosol] + Isethionic acid [cytosol] + phosphate [cytosol]

677. Isoniazid diffusion extracellular to periplasm (ISNZDtex)
   Isoniazid [extracellular space] ⇌ Isoniazid [periplasm]

678. Isoniazid permease, periplasmatic (ISNZDppp)
   Isoniazid [periplasm] ⇌ Isoniazid [cytosol]

679. Isosorbide 5-Mononitrate 2-Beta-D-Glucuronide diffusion extracellular to periplasm (ISOSORBIDE_5MN_GLCtex)
   Isosorbide 5-Mononitrate 2-Beta-D-Glucuronide [extracellular space] ⇌ Isosorbide 5-Mononitrate 2-Beta-D-Glucuronide [periplasm]

680. Glucuronate transport in via proton symport Isosorbide 5-Mononitrate 2-Beta-D-Glucuronide, periplasmatic (ISOSORBIDE_5MN_GLCt2pp)
   H+ [periplasm] + Isosorbide 5-Mononitrate 2-Beta-D-Glucuronide [periplasm] → H+ [cytosol] + Isosorbide 5-Mononitrate 2-Beta-D-Glucuronide [cytosol]

681. beta-glucuronidase reaction product export Isosorbide 5-Mononitrate, periplasmatic (ISOSORBIDE_5MNtepp)
   Isosorbide 5-Mononitrate [cytosol] → Isosorbide 5-Mononitrate [periplasm]

682. Isosorbide 5-Mononitrate  diffusion extracellular to periplasm (ISOSORBIDE_5MNtex)
   Isosorbide 5-Mononitrate [extracellular space] ⇌ Isosorbide 5-Mononitrate [periplasm]

683. Ketoprofen Glucuronide diffusion extracellular to periplasm (KPROFEN_GLCtex)
   Ketoprofen Glucuronide [extracellular space] ⇌ Ketoprofen Glucuronide [periplasm]

684. Glucuronate transport in via proton symport Ketoprofen Glucuronide, periplasmatic (KPROFEN_GLCt2pp)
   H+ [periplasm] + Ketoprofen Glucuronide [periplasm] → H+ [cytosol] + Ketoprofen Glucuronide [cytosol]

685. beta-glucuronidase reaction product export Ketoprofen (2-(3-Benzoylphenyl)Propionic Acid), periplasmatic (KPROFENtepp)
   Ketoprofen (2-(3-Benzoylphenyl)Propionic Acid) [cytosol] → Ketoprofen (2-(3-Benzoylphenyl)Propionic Acid) [periplasm]

686. Ketoprofen (2-(3-Benzoylphenyl)Propionic Acid) diffusion extracellular to periplasm (KPROFENtex)
   Ketoprofen (2-(3-Benzoylphenyl)Propionic Acid) [extracellular space] ⇌ Ketoprofen (2-(3-Benzoylphenyl)Propionic Acid) [periplasm]

687. potassium diffusion extracellular to periplasm (Ktex)
   potassium [extracellular space] ⇌ potassium [periplasm]

688. potassium transport via uniport reversible (facilitated diffusion), periplasmatic (Kt1rpp)
   potassium [periplasm] ⇌ potassium [cytosol]

689. potassium proton antiporter irreversible, periplasmatic (Kt3pp)
   H+ [periplasm] + potassium [cytosol] → H+ [cytosol] + potassium [periplasm]

690. Lactulose diffusion extracellular to periplasm (LACTLtex)
   Lactulose [extracellular space] ⇌ Lactulose [periplasm]

691. Lactulose transport via proton symport, periplasmatic (LACTLtpp)
   H+ [periplasm] + Lactulose [periplasm] ⇌ H+ [cytosol] + Lactulose [cytosol]

692. D-lactate diffusion extracellular to periplasm (LAC_Dtex)
   D-lactate [extracellular space] ⇌ D-lactate [periplasm]

693. D-Lactate Transport via Proton Symport, periplasmatic (D_LACt2pp)
   H+ [periplasm] + D-lactate [periplasm] ⇌ H+ [cytosol] + D-lactate [cytosol]

694. L-lactate diffusion extracellular to periplasm (LAC_Ltex)
   L-lactate [extracellular space] ⇌ L-lactate [periplasm]

695. L-Lactate Reversible Transport via Proton Symport, periplasmatic (L_LACt2rpp)
   H+ [periplasm] + L-lactate [periplasm] ⇌ H+ [cytosol] + L-lactate [cytosol]

696. Lactose diffusion extracellular to periplasm (LCTStex)
   Lactose [extracellular space] ⇌ Lactose [periplasm]

697. lactose transport via ABC system (import), periplasmatic (LCTSabcpp)
   ATP [cytosol] + H2O [cytosol] + Lactose [periplasm] → ADP [cytosol] + H+ [cytosol] + Lactose [cytosol] + phosphate [cytosol]

698. Lactose transport via proton symport, periplasmatic (LCTStpp)
   H+ [periplasm] + Lactose [periplasm] ⇌ H+ [cytosol] + Lactose [cytosol]

699. L-cysteate(1-) diffusion extracellular to periplasm (LCYSTtex)
   L-cysteate(1-) [extracellular space] ⇌ L-cysteate(1-) [periplasm]

700. L-cysteate transport via ABC system, periplasmatic (LCYSTabcpp)
   L-cysteate(1-) [periplasm] + ATP [cytosol] + H2O [cytosol] → L-cysteate(1-) [cytosol] + ADP [cytosol] + H+ [cytosol] + phosphate [cytosol]

701. L-leucine diffusion extracellular to periplasm (LEU_Ltex)
   L-leucine [extracellular space] ⇌ L-leucine [periplasm]

702. L-leucine transport via ABC system, periplasmatic (LEUabcpp)
   ATP [cytosol] + H2O [cytosol] + L-leucine [periplasm] → ADP [cytosol] + H+ [cytosol] + L-leucine [cytosol] + phosphate [cytosol]

703. L-leucine reversible transport via proton symport, periplasmatic (LEUt2rpp)
   H+ [periplasm] + L-leucine [periplasm] ⇌ H+ [cytosol] + L-leucine [cytosol]

704. beta-glucuronidase reaction product export Losartan-E3174/ losartan-M6, periplasmatic (LST4EXPtepp)
   Losartan-E3174/ losartan-M6 [cytosol] → Losartan-E3174/ losartan-M6 [periplasm]

705. Losartan-E3174/ losartan-M6 diffusion extracellular to periplasm (LST4EXPtex)
   Losartan-E3174/ losartan-M6 [extracellular space] ⇌ Losartan-E3174/ losartan-M6 [periplasm]

706. Losartan-N1-glucuronide diffusion extracellular to periplasm (LSTN1GLUCtex)
   Losartan-N1-glucuronide [extracellular space] ⇌ Losartan-N1-glucuronide [periplasm]

707. Glucuronate transport in via proton symport Losartan-N1-glucuronide, periplasmatic (LSTN1GLUCt2pp)
   H+ [periplasm] + Losartan-N1-glucuronide [periplasm] → H+ [cytosol] + Losartan-N1-glucuronide [cytosol]

708. Losartan-M4 (glucuronide derivative) diffusion extracellular to periplasm (LSTNM4tex)
   Losartan-M4 (glucuronide derivative) [extracellular space] ⇌ Losartan-M4 (glucuronide derivative) [periplasm]

709. Glucuronate transport in via proton symport Losartan-M4 (glucuronide derivative), periplasmatic (LSTNM4t2pp)
   H+ [periplasm] + Losartan-M4 (glucuronide derivative) [periplasm] → H+ [cytosol] + Losartan-M4 (glucuronide derivative) [cytosol]

710. Losartan-N2-glucuronide / Losartan-M7 diffusion extracellular to periplasm (LSTNM7tex)
   Losartan-N2-glucuronide / Losartan-M7 [extracellular space] ⇌ Losartan-N2-glucuronide / Losartan-M7 [periplasm]

711. Glucuronate transport in via proton symport Losartan-N2-glucuronide / Losartan-M7, periplasmatic (LSTNM7t2pp)
   H+ [periplasm] + Losartan-N2-glucuronide / Losartan-M7 [periplasm] → H+ [cytosol] + Losartan-N2-glucuronide / Losartan-M7 [cytosol]

712. beta-glucuronidase reaction product export Losartan, periplasmatic (LSTNtepp)
   Losartan [cytosol] → Losartan [periplasm]

713. Losartan diffusion extracellular to periplasm (LSTNtex)
   Losartan [extracellular space] ⇌ Losartan [periplasm]

714. Maltohexaose diffusion extracellular to periplasm (MALTHXtex)
   Maltohexaose [extracellular space] ⇌ Maltohexaose [periplasm]

715. maltohexaose transport via ABC system, periplasmatic (MALTHXabcpp)
   ATP [cytosol] + H2O [cytosol] + Maltohexaose [periplasm] → ADP [cytosol] + H+ [cytosol] + Maltohexaose [cytosol] + phosphate [cytosol]

716. maltotriose diffusion extracellular to periplasm (MALTTRtex)
   maltotriose [extracellular space] ⇌ maltotriose [periplasm]

717. Maltotriose transport via ABC system, periplasmatic (MALTTRabcpp), EC 3.6.3
   ATP [cytosol] + H2O [cytosol] + maltotriose [periplasm] → ADP [cytosol] + H+ [cytosol] + maltotriose [cytosol] + phosphate [cytosol]

718. Maltose diffusion extracellular to periplasm (MALTtex)
   Maltose [extracellular space] ⇌ Maltose [periplasm]

719. maltose transport via ABC system, periplasmatic (MALTabcpp), EC 3.6.3.19
   ATP [cytosol] + H2O [cytosol] + Maltose [periplasm] → ADP [cytosol] + H+ [cytosol] + Maltose [cytosol] + phosphate [cytosol]

720. maltose transport via PEP:Pyr PTS, periplasmatic (MALTptspp)
   Maltose [periplasm] + Phosphoenolpyruvate [cytosol] → Maltose 6-phosphate [cytosol] + Pyruvate [cytosol]

721. (S)-malate(2-) diffusion extracellular to periplasm (MAL_Ltex)
   L-malate [extracellular space] ⇌ L-malate [periplasm]

722. Malate transport via proton symport (2 H), periplasmatic (MALt2_2pp)
   2 H+ [periplasm] + L-malate [periplasm] → 2 H+ [cytosol] + L-malate [cytosol]

723. D-Mannose 6-phosphate diffusion extracellular to periplasm (MAN6Ptex)
   D-Mannose 6-phosphate [extracellular space] ⇌ D-Mannose 6-phosphate [periplasm]

724. Mannose-6-phosphate transport via phosphate antiport, periplasmatic (MAN6Pt6_2pp)
   D-Mannose 6-phosphate [periplasm] + 2 phosphate [cytosol] → D-Mannose 6-phosphate [cytosol] + 2 phosphate [periplasm]

725. mannotriose (beta-1,4) diffusion extracellular to periplasm (MANTRtex)
   mannotriose (beta-1,4) [extracellular space] ⇌ mannotriose (beta-1,4) [periplasm]

726. mannotriose transport via ABC transporter, periplasmatic (MANTRabcpp)
   ATP [cytosol] + H2O [cytosol] + mannotriose (beta-1,4) [periplasm] → ADP [cytosol] + H+ [cytosol] + mannotriose (beta-1,4) [cytosol] + phosphate [cytosol]

727. D-Mannose diffusion extracellular to periplasm (MANtex)
   D-Mannose [extracellular space] ⇌ D-Mannose [periplasm]

728. mannose transport via ABC transporter, periplasmatic (MANabcpp)
   ATP [cytosol] + H2O [cytosol] + D-Mannose [periplasm] → ADP [cytosol] + H+ [cytosol] + D-Mannose [cytosol] + phosphate [cytosol]

729. D-mannose transport via PEP:Pyr PTS, periplasmatic (MANptspp)
   D-Mannose [periplasm] + Phosphoenolpyruvate [cytosol] → D-Mannose 6-phosphate [cytosol] + Pyruvate [cytosol]

730. Midazolam-Glucuronide diffusion extracellular to periplasm (MDZGLCtex)
   Midazolam-Glucuronide [extracellular space] ⇌ Midazolam-Glucuronide [periplasm]

731. Glucuronate transport in via proton symport Midazolam-glucuronide, periplasmatic (MDZGLCt2pp)
   H+ [periplasm] + Midazolam-Glucuronide [periplasm] → H+ [cytosol] + Midazolam-Glucuronide [cytosol]

732. Midazolam Glucuronide diffusion extracellular to periplasm (MDZ_GLCtex)
   Midazolam Glucuronide [extracellular space] ⇌ Midazolam Glucuronide [periplasm]

733. Glucuronate transport in via proton symport Midazolam Glucuronide, periplasmatic (MDZ_GLCt2pp)
   H+ [periplasm] + Midazolam Glucuronide [periplasm] → H+ [cytosol] + Midazolam Glucuronide [cytosol]

734. beta-glucuronidase reaction product export Midazolam, periplasmatic (MDZtepp)
   Midazolam [cytosol] → Midazolam [periplasm]

735. Midazolam diffusion extracellular to periplasm (MDZtex)
   Midazolam [extracellular space] ⇌ Midazolam [periplasm]

736. Melibiose diffusion extracellular to periplasm (MELIBtex)
   Melibiose [extracellular space] ⇌ Melibiose [periplasm]

737. Melibiose transport in via symport, reversible, periplasmatic (MELIBt2rpp)
   H+ [periplasm] + Melibiose [periplasm] ⇌ H+ [cytosol] + Melibiose [cytosol]

738. methanol diffusion extracellular to periplasm (MEOHtex)
   methanol [extracellular space] ⇌ methanol [periplasm]

739. Methanol Diffusion, periplasmatic (MEOHt2pp)
   methanol [periplasm] ⇌ methanol [cytosol]

740. L-methionyl-L-alanine diffusion extracellular to periplasm (METALAtex)
   L-methionyl-L-alanine [extracellular space] ⇌ L-methionyl-L-alanine [periplasm]

741. L-methionyl-L-alanine transport via ABC system, periplasmatic (METALAabcpp)
   ATP [cytosol] + H2O [cytosol] + L-methionyl-L-alanine [periplasm] → ADP [cytosol] + H+ [cytosol] + L-methionyl-L-alanine [cytosol] + phosphate [cytosol]

742. L-methionine-R-sulfoxide diffusion extracellular to periplasm (METSOX_R_Ltex)
   L-methionine-R-sulfoxide [extracellular space] ⇌ L-methionine-R-sulfoxide [periplasm]

743. L-methionine R-oxide transport via ABC system, periplasmatic (METSOX2abcpp)
   ATP [cytosol] + H2O [cytosol] + L-methionine-R-sulfoxide [periplasm] → ADP [cytosol] + H+ [cytosol] + L-methionine-R-sulfoxide [cytosol] + phosphate [cytosol]

744. L-Methionine Sulfoxide diffusion extracellular to periplasm (METSOX_S_Ltex)
   L-Methionine Sulfoxide [extracellular space] ⇌ L-Methionine Sulfoxide [periplasm]

745. L-methionine S-oxide transport via ABC system, periplasmatic (METSOX1abcpp)
   ATP [cytosol] + H2O [cytosol] + L-Methionine Sulfoxide [periplasm] → ADP [cytosol] + H+ [cytosol] + L-Methionine Sulfoxide [cytosol] + phosphate [cytosol]

746. D-Methionine diffusion extracellular to periplasm (MET_Dtex)
   D-Methionine [extracellular space] ⇌ D-Methionine [periplasm]

747. D-methionine transport via ABC system, periplasmatic (METDabcpp)
   ATP [cytosol] + H2O [cytosol] + D-Methionine [periplasm] → ADP [cytosol] + H+ [cytosol] + D-Methionine [cytosol] + phosphate [cytosol]

748. L-methionine diffusion extracellular to periplasm (MET_Ltex)
   L-methionine [extracellular space] ⇌ L-methionine [periplasm]

749. L-methionine transport via ABC system, periplasmatic (METabcpp)
   ATP [cytosol] + H2O [cytosol] + L-methionine [periplasm] → ADP [cytosol] + H+ [cytosol] + L-methionine [cytosol] + phosphate [cytosol]

750. magnesium diffusion extracellular to periplasm (MG2tex)
   magnesium [extracellular space] ⇌ magnesium [periplasm]

751. magnesium transport via ABC system, periplasmatic (MG2abcpp)
   ATP [cytosol] + H2O [cytosol] + magnesium [periplasm] → ADP [cytosol] + H+ [cytosol] + magnesium [cytosol] + phosphate [cytosol]

752. magnesium transport in/out via permease (no H+), periplasmatic (MGt5pp)
   magnesium [cytosol] ⇌ magnesium [periplasm]

753. Misonidazole Glucuronide diffusion extracellular to periplasm (MISO_GLCtex)
   Misonidazole Glucuronide [extracellular space] ⇌ Misonidazole Glucuronide [periplasm]

754. Glucuronate transport in via proton symport Misonidazole Glucuronide, periplasmatic (MISO_GLCt2pp)
   H+ [periplasm] + Misonidazole Glucuronide [periplasm] → H+ [cytosol] + Misonidazole Glucuronide [cytosol]

755. beta-glucuronidase reaction product export Misonidazole, periplasmatic (MISOtepp)
   Misonidazole [cytosol] → Misonidazole [periplasm]

756. Misonidazole diffusion extracellular to periplasm (MISOtex)
   Misonidazole [extracellular space] ⇌ Misonidazole [periplasm]

757. Menaquinone Secretion/ Uptake (Menaquinone 8), periplasmatic (MK8tpp)
   Menaquinone 8 [cytosol] ⇌ Menaquinone 8 [periplasm]

758. Menaquinone 8 diffusion extracellular to periplasm (MQN8tex)
   Menaquinone 8 [extracellular space] ⇌ Menaquinone 8 [periplasm]

759. Mn2+ diffusion extracellular to periplasm (MN2tex)
   Mn2+ [extracellular space] ⇌ Mn2+ [periplasm]

760. manganese transport in via proton symport, periplasmatic (MNt2pp)
   H+ [periplasm] + Mn2+ [periplasm] → H+ [cytosol] + Mn2+ [cytosol]

761. D-Mannitol diffusion extracellular to periplasm (MNLtex)
   D-Mannitol [extracellular space] ⇌ D-Mannitol [periplasm]

762. mannitol transport via PEP:Pyr PTS, periplasmatic (MNLptspp)
   D-Mannitol [periplasm] + Phosphoenolpyruvate [cytosol] → D-Mannitol 1-phosphate [cytosol] + Pyruvate [cytosol]

763. 3-(n-Morpholino)Propanesulfonic Acid diffusion extracellular to periplasm (MOPStex)
   3-(n-Morpholino)Propanesulfonic Acid [extracellular space] ⇌ 3-(n-Morpholino)Propanesulfonic Acid [periplasm]